Transport, extracellular in Acidaminococcus intestini RyC-MR95
Subsystem of panAcidaminococcus_intestini (opencobra/cobratoolbox), a genome-scale metabolic model of Acidaminococcus intestini RyC-MR95. It holds 116 reactions and 87 genes.

1. 4-aminobenzoic acid transport via proton symport (4ABZt2)
   4-Aminobenzoate [extracellular space] + H+ [extracellular space] → 4-Aminobenzoate [cytosol] + H+ [cytosol]

2. Acetaldehyde Reversible Transport (ACALDt)
   Acetaldehyde [extracellular space] ⇌ Acetaldehyde [cytosol]

3. N-Acetyl-D-glucosamine transport via PEP:Pyr PTS (ACGApts)
   N-acetyl-D-glucosamine [extracellular space] + Phosphoenolpyruvate [cytosol] → N-acetyl-D-glucosamine 6-phosphate(2-) [cytosol] + Pyruvate [cytosol]
   Genes: 568816.8.peg.929 and 568816.8.peg.930

4. Acetate Reversible Transport via Proton Symport (ACt2r)
   Acetate [extracellular space] + H+ [extracellular space] ⇌ Acetate [cytosol] + H+ [cytosol]

5. Adenosylcobalamin transport via ABC system (ADOCBLabc)
   Adenosylcobalamin [extracellular space] + ATP [cytosol] + H2O [cytosol] → Adenosylcobalamin [cytosol] + ADP [cytosol] + H+ [cytosol] + phosphate [cytosol]
   Genes: 568816.8.peg.2147

6. Alanine-Sodium symporter (ALAt4r)
   L-alanine [extracellular space] + Sodium [extracellular space] ⇌ L-alanine [cytosol] + Sodium [cytosol]
   Genes: 568816.8.peg.2004 or 568816.8.peg.2360

7. arbutin transport via PEP:Pyr PTS (ARBTpts)
   Arbutin [extracellular space] + Phosphoenolpyruvate [cytosol] → Arbutin 6-phosphate [cytosol] + Pyruvate [cytosol]
   Genes: 568816.8.peg.929 and 568816.8.peg.930

8. L arginine transport in via proton symport (ARGt2)
   L-arginine [extracellular space] + H+ [extracellular space] → L-arginine [cytosol] + H+ [cytosol]

9. Y+Lat2 Utilized Transport (r1667)
   L-arginine [extracellular space] + Ornithine [cytosol] ⇌ L-arginine [cytosol] + Ornithine [extracellular space]
   Genes: 568816.8.peg.137 or 568816.8.peg.2134 or 568816.8.peg.2249 or 568816.8.peg.584 or 568816.8.peg.2221

10. arsenobetaine transport in via ABC system (ARSENBabc)
   Arsenobetaine [extracellular space] + ATP [cytosol] + H2O [cytosol] → ADP [cytosol] + Arsenobetaine [cytosol] + H+ [cytosol] + phosphate [cytosol]
   Genes: 568816.8.peg.1033

11. arsenobetaine transport in via proton symport (ARSENBt2)
   Arsenobetaine [extracellular space] + H+ [extracellular space] ⇌ Arsenobetaine [cytosol] + H+ [cytosol]
   Genes: 568816.8.peg.1998 or 568816.8.peg.284

12. L-asparagine reversible transport via proton symport (ASNt2r)
   L-asparagine [extracellular space] + H+ [extracellular space] ⇌ L-asparagine [cytosol] + H+ [cytosol]

13. L-aspartate transport via ABC system (ASPabc), EC 3.6.3.21
   L-aspartate [extracellular space] + ATP [cytosol] + H2O [cytosol] → ADP [cytosol] + L-aspartate [cytosol] + H+ [cytosol] + phosphate [cytosol]
   Genes: 568816.8.peg.1699

14. Biotin transport via ABC system (BTNabc)
   ATP [cytosol] + Biotin [extracellular space] + H2O [cytosol] → ADP [cytosol] + Biotin [cytosol] + H+ [cytosol] + phosphate [cytosol]
   Genes: 568816.8.peg.436 or 568816.8.peg.145

15. butanesulfonate transport via ABC system (BUTSO3abc)
   ATP [cytosol] + butanesulfonate [extracellular space] + H2O [cytosol] → ADP [cytosol] + butanesulfonate [cytosol] + H+ [cytosol] + phosphate [cytosol]
   Genes: 568816.8.peg.1094 and 568816.8.peg.1096 and 568816.8.peg.1095

16. Butyrate Transport via Proton Symport, Reversible (BUTt2r)
   Butyrate [extracellular space] + H+ [extracellular space] ⇌ Butyrate [cytosol] + H+ [cytosol]

17. Calcium transport via proton antiport, irreversible (CAt4i)
   calcium(2+) [extracellular space] + H+ [cytosol] → calcium(2+) [cytosol] + H+ [extracellular space]

18. Cob(1)alamin transport via ABC system (CBL1abc), EC 3.6.3.33
   ATP [cytosol] + Cob(I)alamin [extracellular space] + H2O [cytosol] → ADP [cytosol] + Cob(I)alamin [cytosol] + H+ [cytosol] + phosphate [cytosol]
   Genes: 568816.8.peg.2147

19. Cob(II)alamin transport via ABC system (CBL2abc)
   ATP [cytosol] + Cob(II)alamin [extracellular space] + H2O [cytosol] → ADP [cytosol] + Cob(II)alamin [cytosol] + H+ [cytosol] + phosphate [cytosol]
   Genes: 568816.8.peg.2147

20. cadmium transport out via ABC system (CD2abc1), EC 3.6.3.3, 3.6.3.46
   ATP [cytosol] + Cadmium [cytosol] + H2O [cytosol] → ADP [cytosol] + Cadmium [extracellular space] + H+ [cytosol] + phosphate [cytosol]
   Genes: 568816.8.peg.238 or 568816.8.peg.1670 or 568816.8.peg.783 or 568816.8.peg.1393

21. Cys-Gly Transport in via Proton Symport (CGLYt3_2_)
   L-cysteinylglycine [extracellular space] + 2 H+ [extracellular space] → L-cysteinylglycine [cytosol] + 2 H+ [cytosol]

22. citrate-Mg transport in via proton symport (CIT_Mgt)
   Citrate-Mg [extracellular space] + H+ [extracellular space] → Citrate-Mg [cytosol] + H+ [cytosol]
   Genes: 568816.8.peg.568 or 568816.8.peg.123

23. CO2 Transporter via Diffusion (CO2t)
   CO2 [extracellular space] ⇌ CO2 [cytosol]

24. cobalt transport in/out via permease (no H+) (COBALTt5)
   Co2+ [cytosol] ⇌ Co2+ [extracellular space]

25. chromate transport out via proton antiport (CRO4t3)
   chromate [cytosol] + H+ [extracellular space] ⇌ chromate [extracellular space] + H+ [cytosol]
   Genes: 568816.8.peg.1843 or 568816.8.peg.1781 or 568816.8.peg.1782 or 568816.8.peg.1842

26. Crotono-betaine ABC transport (CTBTabc)
   ATP [cytosol] + crotonobetaine [extracellular space] + H2O [cytosol] → ADP [cytosol] + crotonobetaine [cytosol] + H+ [cytosol] + phosphate [cytosol]
   Genes: 568816.8.peg.1033

27. L-cysteine reversible transport via proton symport (CYSt2r)
   L-cysteine [extracellular space] + H+ [extracellular space] ⇌ L-cysteine [cytosol] + H+ [cytosol]

28. Fatty acid (dodecanoate) transport via facilitated irreversible diffusion (DDCAt)
   laurate [extracellular space] ⇌ laurate [cytosol]

29. D-Lactate Transport via Proton Symport (D_LACt2)
   H+ [extracellular space] + D-lactate [extracellular space] ⇌ H+ [cytosol] + D-lactate [cytosol]

30. Na+ lactate / malate H+ antiporter (MALLACDt)
   H+ [cytosol] + D-lactate [extracellular space] + L-malate [cytosol] + Sodium [extracellular space] ⇌ H+ [extracellular space] + D-lactate [cytosol] + L-malate [extracellular space] + Sodium [cytosol]
   Genes: 568816.8.peg.1072

31. malate-H+/na1[c]-lactate antiporter (L_LACNa1t)
   2 H+ [extracellular space] + L-lactate [cytosol] + L-malate [extracellular space] + Sodium [cytosol] ⇌ 2 H+ [cytosol] + L-lactate [extracellular space] + L-malate [cytosol] + Sodium [extracellular space]
   Genes: 568816.8.peg.1072

32. na1[c]/malate symporter (MALNAt)
   L-malate [extracellular space] + Sodium [extracellular space] ⇌ L-malate [cytosol] + Sodium [cytosol]
   Genes: 568816.8.peg.1072

33. ethanesulfonate transport via ABC system (ETHSO3abc)
   ATP [cytosol] + ethanesulfonate [extracellular space] + H2O [cytosol] → ADP [cytosol] + ethanesulfonate [cytosol] + H+ [cytosol] + phosphate [cytosol]
   Genes: 568816.8.peg.1094 and 568816.8.peg.1096 and 568816.8.peg.1095

34. Ethanol Reversible Transport (ETOHt)
   Ethanol [extracellular space] ⇌ Ethanol [cytosol]

35. iron (II) transport via ABC system (FE2abc)
   ATP [cytosol] + Fe2+ [extracellular space] + H2O [cytosol] → ADP [cytosol] + Fe2+ [cytosol] + H+ [cytosol] + phosphate [cytosol]
   Genes: 568816.8.peg.484 or 568816.8.peg.1395

36. iron (III) transport via ABC system (FE3abc), EC 3.6.3.30
   ATP [cytosol] + Fe3+ [extracellular space] + H2O [cytosol] → ADP [cytosol] + Fe3+ [cytosol] + H+ [cytosol] + phosphate [cytosol]

37. Folate Transport via Proton Symport (FOLt)
   Folate [extracellular space] + H+ [extracellular space] ⇌ Folate [cytosol] + H+ [cytosol]

38. formate transport in via proton symport (FORt2r)
   Formate [extracellular space] + H+ [extracellular space] ⇌ Formate [cytosol] + H+ [cytosol]

39. D-fructose transport via PEP:Pyr PTS (FRUpts)
   D-Fructose [extracellular space] + Phosphoenolpyruvate [cytosol] → D-Fructose 1-phosphate [cytosol] + Pyruvate [cytosol]
   Genes: 568816.8.peg.929 and 568816.8.peg.930 and 568816.8.peg.1410 and 568816.8.peg.1410 and 568816.8.peg.1410

40. fumarate reversible transport via symport (FUMt2r)
   Fumarate [extracellular space] + H+ [extracellular space] ⇌ Fumarate [cytosol] + H+ [cytosol]
   Genes: 568816.8.peg.37 or 568816.8.peg.2241

41. Galactitol transport via PEP:Pyr PTS (GALTpts)
   galactitol [extracellular space] + Phosphoenolpyruvate [cytosol] → Galactitol 1-phosphate [cytosol] + Pyruvate [cytosol]
   Genes: 568816.8.peg.929 and 568816.8.peg.930

42. D-glucosamine transport via PEP:Pyr PTS (GAMpts)
   D-Glucosamine [extracellular space] + Phosphoenolpyruvate [cytosol] → D-Glucosamine 6-phosphate [cytosol] + Pyruvate [cytosol]
   Genes: 568816.8.peg.929 and 568816.8.peg.930

43. gbbtn[c] ABC transport (GBBTNabc)
   ATP [cytosol] + gamma-butyrobetaine [extracellular space] + H2O [cytosol] → ADP [cytosol] + gamma-butyrobetaine [cytosol] + H+ [cytosol] + phosphate [cytosol]
   Genes: 568816.8.peg.1033

44. D-glucose transport via PEP:Pyr PTS (GLCpts)
   D-glucose [extracellular space] + Phosphoenolpyruvate [cytosol] → D-Glucose 6-phosphate [cytosol] + Pyruvate [cytosol]
   Genes: (568816.8.peg.382 and 568816.8.peg.929 and 568816.8.peg.382 and 568816.8.peg.930 and 568816.8.peg.382) or (568816.8.peg.382 and 568816.8.peg.382 and 568816.8.peg.382)

45. L-glutamine transport via ABC system (GLNabc), EC 3.6.3.21
   ATP [cytosol] + L-glutamine [extracellular space] + H2O [cytosol] → ADP [cytosol] + L-glutamine [cytosol] + H+ [cytosol] + phosphate [cytosol]
   Genes: 568816.8.peg.1701 or 568816.8.peg.1703 or 568816.8.peg.1744

46. Glutarate transport via proton symport, reversible (GLUTARt2r)
   Glutarate [extracellular space] + H+ [extracellular space] ⇌ Glutarate [cytosol] + H+ [cytosol]

47. L-glutamate transport via ABC system (GLUabc), EC 3.6.3.21
   ATP [cytosol] + L-glutamate [extracellular space] + H2O [cytosol] → ADP [cytosol] + L-glutamate [cytosol] + H+ [cytosol] + phosphate [cytosol]
   Genes: 568816.8.peg.1699

48. L-glutamate transport via proton symport, reversible (GLUt2r)
   L-glutamate [extracellular space] + H+ [extracellular space] ⇌ L-glutamate [cytosol] + H+ [cytosol]
   Genes: 568816.8.peg.861 or 568816.8.peg.535 or 568816.8.peg.727 or 568816.8.peg.1470

49. Glycine betaine transport via ABC system (GLYBabc)
   ATP [cytosol] + glycine betaine [extracellular space] + H2O [cytosol] → ADP [cytosol] + glycine betaine [cytosol] + H+ [cytosol] + phosphate [cytosol]
   Genes: (568816.8.peg.1033) or 568816.8.peg.1033

50. Glycine betaine transport via proton symport, reversible (GLYBt2r)
   glycine betaine [extracellular space] + H+ [extracellular space] ⇌ glycine betaine [cytosol] + H+ [cytosol]
   Genes: 568816.8.peg.1998 or 568816.8.peg.284

51. glycine reversible transport via sodium symport (GLYt4r)
   Glycine [extracellular space] + Sodium [extracellular space] ⇌ Glycine [cytosol] + Sodium [cytosol]
   Genes: 568816.8.peg.706 or 568816.8.peg.2426

52. H2O Transport via Diffusion (H2Ot)
   H2O [extracellular space] ⇌ H2O [cytosol]

53. h2s transport (diffusion) (H2St)
   Hydrogen sulfide [extracellular space] ⇌ Hydrogen sulfide [cytosol]

54. hydrogen transport (H2td)
   Hydrogen [cytosol] ⇌ Hydrogen [extracellular space]

55. Fatty Acid Transport via Diffusion (HDCAtr)
   Hexadecanoate (n-C16:0) [extracellular space] ⇌ Hexadecanoate (n-C16:0) [cytosol]

56. Heme transport via ABC system (HEMEti), EC 3.6.3.41
   ATP [cytosol] + H2O [cytosol] + Protoheme [extracellular space] → ADP [cytosol] + H+ [cytosol] + Protoheme [cytosol] + phosphate [cytosol]

57. hexanesulfonate transport via ABC system (HEXSabc)
   ATP [cytosol] + H2O [cytosol] + hexanesulfonate [extracellular space] → ADP [cytosol] + H+ [cytosol] + hexanesulfonate [cytosol] + phosphate [cytosol]
   Genes: 568816.8.peg.1094 and 568816.8.peg.1096 and 568816.8.peg.1095

58. Mercury (Hg+2) ABC transporter (HG2abc)
   ATP [cytosol] + H2O [cytosol] + Hg2+ [cytosol] → ADP [cytosol] + H+ [cytosol] + Hg2+ [extracellular space] + phosphate [cytosol]
   Genes: 568816.8.peg.238 or 568816.8.peg.1670 or 568816.8.peg.783 or 568816.8.peg.1393

59. Hypoxanthine Transport (HYXNt)
   Hypoxanthine [extracellular space] ⇌ Hypoxanthine [cytosol]
   Genes: 568816.8.peg.491

60. L-isoleucine transport via ABC system (ILEabc)
   ATP [cytosol] + H2O [cytosol] + L-isoleucine [extracellular space] → ADP [cytosol] + H+ [cytosol] + L-isoleucine [cytosol] + phosphate [cytosol]
   Genes: (568816.8.peg.128 or 568816.8.peg.130 or 568816.8.peg.129) or 568816.8.peg.132 or 568816.8.peg.134 or 568816.8.peg.133 or 568816.8.peg.131

61. L-isoleucine reversible transport via proton symport (ILEt2r)
   H+ [extracellular space] + L-isoleucine [extracellular space] ⇌ H+ [cytosol] + L-isoleucine [cytosol]
   Genes: 568816.8.peg.2336

62. isethionate transport via ABC system (ISETACabc)
   ATP [cytosol] + H2O [cytosol] + Isethionic acid [extracellular space] → ADP [cytosol] + H+ [cytosol] + Isethionic acid [cytosol] + phosphate [cytosol]
   Genes: 568816.8.peg.1094 and 568816.8.peg.1096 and 568816.8.peg.1095

63. L-cysteate transport via ABC system (LCYSTabc)
   L-cysteate(1-) [extracellular space] + ATP [cytosol] + H2O [cytosol] → L-cysteate(1-) [cytosol] + ADP [cytosol] + H+ [cytosol] + phosphate [cytosol]
   Genes: 568816.8.peg.1094 and 568816.8.peg.1096 and 568816.8.peg.1095

64. L-leucine transport via ABC system (LEUabc)
   ATP [cytosol] + H2O [cytosol] + L-leucine [extracellular space] → ADP [cytosol] + H+ [cytosol] + L-leucine [cytosol] + phosphate [cytosol]
   Genes: (568816.8.peg.128 or 568816.8.peg.130 or 568816.8.peg.129) or 568816.8.peg.132 or 568816.8.peg.134 or 568816.8.peg.133 or 568816.8.peg.131

65. L-leucine reversible transport via proton symport (LEUt2r)
   H+ [extracellular space] + L-leucine [extracellular space] ⇌ H+ [cytosol] + L-leucine [cytosol]
   Genes: 568816.8.peg.2336

66. L-lysine transport out via proton antiport reversible (LYSt3r)
   H+ [extracellular space] + L-lysine [cytosol] ⇌ H+ [cytosol] + L-lysine [extracellular space]
   Genes: 568816.8.peg.2369

67. maltose transport via PEP:Pyr PTS (MALTpts)
   Maltose [extracellular space] + Phosphoenolpyruvate [cytosol] → Maltose 6-phosphate [cytosol] + Pyruvate [cytosol]
   Genes: 568816.8.peg.929 and 568816.8.peg.930

68. D-mannose transport via PEP:Pyr PTS (MANpts)
   D-Mannose [extracellular space] + Phosphoenolpyruvate [cytosol] → D-Mannose 6-phosphate [cytosol] + Pyruvate [cytosol]
   Genes: 568816.8.peg.929 and 568816.8.peg.930

69. D-methionine transport via ABC system (METDabc)
   ATP [cytosol] + H2O [cytosol] + D-Methionine [extracellular space] → ADP [cytosol] + H+ [cytosol] + D-Methionine [cytosol] + phosphate [cytosol]
   Genes: (568816.8.peg.2411 or 568816.8.peg.850 or 568816.8.peg.2168 or 568816.8.peg.1680) and (568816.8.peg.2169 or 568816.8.peg.869)

70. L-methionine S-oxide transport via ABC system (METSOX1abc)
   ATP [cytosol] + H2O [cytosol] + L-Methionine Sulfoxide [extracellular space] → ADP [cytosol] + H+ [cytosol] + L-Methionine Sulfoxide [cytosol] + phosphate [cytosol]
   Genes: (568816.8.peg.2411 or 568816.8.peg.850 or 568816.8.peg.2168 or 568816.8.peg.1680) and (568816.8.peg.2169 or 568816.8.peg.869)

71. L-methionine R-oxide transport via ABC system (METSOX2abc)
   ATP [cytosol] + H2O [cytosol] + L-methionine-R-sulfoxide [extracellular space] → ADP [cytosol] + H+ [cytosol] + L-methionine-R-sulfoxide [cytosol] + phosphate [cytosol]
   Genes: (568816.8.peg.2411 or 568816.8.peg.850 or 568816.8.peg.2168 or 568816.8.peg.1680) and (568816.8.peg.2169 or 568816.8.peg.869)

72. L-methionine transport via ABC system (METabc)
   ATP [cytosol] + H2O [cytosol] + L-methionine [extracellular space] → ADP [cytosol] + H+ [cytosol] + L-methionine [cytosol] + phosphate [cytosol]
   Genes: (568816.8.peg.2411 or 568816.8.peg.850 or 568816.8.peg.2168 or 568816.8.peg.1680) and (568816.8.peg.2169 or 568816.8.peg.869)

73. magnesium transport via ABC system (MG2abc), EC 3.6.3.2
   ATP [cytosol] + H2O [cytosol] + magnesium [extracellular space] → ADP [cytosol] + H+ [cytosol] + magnesium [cytosol] + phosphate [cytosol]

74. Menaquinone secretion (menaquinone 7) (MK7te)
   Menaquinone 7 [extracellular space] → Menaquinone 7 [cytosol]

75. mannitol transport via PEP:Pyr PTS (MNLpts)
   D-Mannitol [extracellular space] + Phosphoenolpyruvate [cytosol] → D-Mannitol 1-phosphate [cytosol] + Pyruvate [cytosol]
   Genes: 568816.8.peg.929 and 568816.8.peg.930

76. manganese transport in via proton symport (MNt2)
   H+ [extracellular space] + Mn2+ [extracellular space] → H+ [cytosol] + Mn2+ [cytosol]
   Genes: 568816.8.peg.2255

77. MOPS transport via ABC system (MOPSabc)
   ATP [cytosol] + H2O [cytosol] + 3-(n-Morpholino)Propanesulfonic Acid [extracellular space] → ADP [cytosol] + H+ [cytosol] + 3-(n-Morpholino)Propanesulfonic Acid [cytosol] + phosphate [cytosol]
   Genes: 568816.8.peg.1094 and 568816.8.peg.1096 and 568816.8.peg.1095

78. methanesulfonate transport via ABC system (periplasm) (MSO3abc)
   ATP [cytosol] + H2O [cytosol] + methanesulfonate [extracellular space] → ADP [cytosol] + H+ [cytosol] + methanesulfonate [cytosol] + phosphate [cytosol]
   Genes: 568816.8.peg.1094 and 568816.8.peg.1096 and 568816.8.peg.1095

79. Nicotinic acid transport by proton symport reversible (NACt2r)
   H+ [cytosol] + Nicotinate [cytosol] ⇌ H+ [extracellular space] + Nicotinate [extracellular space]

80. Sodium Proton Antiporter (H:Na Is 1:1) (NAt3_1)
   H+ [extracellular space] + Sodium [cytosol] ⇌ H+ [cytosol] + Sodium [extracellular space]
   Genes: (568816.8.peg.516 and 568816.8.peg.2066) or 568816.8.peg.2066

81. Transport of Ammonium ion (NH4tb)
   Ammonium [extracellular space] ⇌ Ammonium [cytosol]

82. NMN transport via NMN glycohydrolase (NMNt7), EC 3.2.2.14
   H2O [cytosol] + NMN [extracellular space] → H+ [cytosol] + Nicotinamide [cytosol] + alpha-D-Ribose 5-phosphate [cytosol]

83. O2 Transport (Diffusion) (O2t)
   O2 [extracellular space] ⇌ O2 [cytosol]

84. Fatty Acid Transport via Diffusion (OCDCAtr)
   octadecanoate (n-C18:0) [extracellular space] ⇌ octadecanoate (n-C18:0) [cytosol]

85. Lead (Pb+2) ABC transporter (PBt)
   ATP [cytosol] + H2O [cytosol] + Lead [cytosol] → ADP [cytosol] + H+ [cytosol] + Lead [extracellular space] + phosphate [cytosol]
   Genes: 568816.8.peg.238 or 568816.8.peg.1670 or 568816.8.peg.783 or 568816.8.peg.1393

86. phosphate transport via ABC system (PIabc), EC 3.6.3.27
   ATP [cytosol] + H2O [cytosol] + phosphate [extracellular space] → ADP [cytosol] + H+ [cytosol] + 2 phosphate [cytosol]
   Genes: 568816.8.peg.1040 and 568816.8.peg.1038 and 568816.8.peg.1039 and 568816.8.peg.1037

87. PIt7ir
   3 Sodium [extracellular space] + phosphate [extracellular space] → 3 Sodium [cytosol] + phosphate [cytosol]
   Genes: 568816.8.peg.60

88. Pantothenate transport via ECF transporter (PNTOabc)
   ATP [cytosol] + H2O [cytosol] + (R)-Pantothenate [extracellular space] → ADP [cytosol] + H+ [cytosol] + phosphate [cytosol] + (R)-Pantothenate [cytosol]

89. proline transporter (PROt4r)
   Sodium [extracellular space] + L-proline [extracellular space] ⇌ Sodium [cytosol] + L-proline [cytosol]
   Genes: 568816.8.peg.764

90. Putrescine-ABC transport (PTRCabc), EC 3.6.3.31
   ATP [cytosol] + H2O [cytosol] + Putrescine [extracellular space] → ADP [cytosol] + H+ [cytosol] + phosphate [cytosol] + Putrescine [cytosol]
   Genes: (568816.8.peg.235 or 568816.8.peg.574) and 568816.8.peg.572 and 568816.8.peg.573 and 568816.8.peg.571

91. Transport of Pyridoxal (PYDXtr)
   Pyridoxal [extracellular space] ⇌ Pyridoxal [cytosol]

92. riboflavin transport in via proton symport reversible (RIBFLVt2r)
   H+ [extracellular space] + Riboflavin [extracellular space] ⇌ H+ [cytosol] + Riboflavin [cytosol]
   Genes: 568816.8.peg.1406

93. salicin transport via PEP:Pyr PTS (SALCpts)
   Phosphoenolpyruvate [cytosol] + Salicin [extracellular space] → Pyruvate [cytosol] + Salicin 6-phosphate [cytosol]
   Genes: 568816.8.peg.929 and 568816.8.peg.930

94. D sorbitol transport via PEPPyr PTS (SBTpts)
   Phosphoenolpyruvate [cytosol] + D-glucitol [extracellular space] → Pyruvate [cytosol] + D-Sorbitol 6-phosphate [cytosol]
   Genes: 568816.8.peg.929 and 568816.8.peg.930

95. L-serine reversible transport via proton symport (SERt2r)
   H+ [extracellular space] + L-serine [extracellular space] ⇌ H+ [cytosol] + L-serine [cytosol]

96. sulfate transport in via proton symport (SO4t2)
   H+ [extracellular space] + sulfate [extracellular space] ⇌ H+ [cytosol] + sulfate [cytosol]

97. spermidine transport via ABC system (SPMDabc), EC 3.6.3.31
   ATP [cytosol] + H2O [cytosol] + Spermidine [extracellular space] → ADP [cytosol] + H+ [cytosol] + phosphate [cytosol] + Spermidine [cytosol]
   Genes: (568816.8.peg.235 or 568816.8.peg.574) and 568816.8.peg.572 and 568816.8.peg.573 and 568816.8.peg.571

98. succinate transport via proton symport (SUCCt2r)
   H+ [extracellular space] + Succinate [extracellular space] ⇌ H+ [cytosol] + Succinate [cytosol]

99. sucrose transport via PEP:Pyr PTS (SUCpts)
   Phosphoenolpyruvate [cytosol] + Sucrose [extracellular space] → Pyruvate [cytosol] + Sucrose 6-phosphate [cytosol]
   Genes: 568816.8.peg.929 and 568816.8.peg.930

100. sulfoacetate transport via ABC system (SULFACabc)
   ATP [cytosol] + H2O [cytosol] + sulfoacetate [extracellular space] → ADP [cytosol] + H+ [cytosol] + phosphate [cytosol] + sulfoacetate [cytosol]
   Genes: 568816.8.peg.1094 and 568816.8.peg.1096 and 568816.8.peg.1095

101. taurine transport via ABC system (TAURabc), EC 3.6.3.36
   ATP [cytosol] + H2O [cytosol] + Taurine [extracellular space] → ADP [cytosol] + H+ [cytosol] + phosphate [cytosol] + Taurine [cytosol]
   Genes: 568816.8.peg.1094 and 568816.8.peg.1096 and 568816.8.peg.1095

102. trehalose transport via PEP:Pyr PTS (TREpts), EC 2.7.1.69
   Phosphoenolpyruvate [cytosol] + Trehalose [extracellular space] → Pyruvate [cytosol] + alpha,alpha-Trehalose 6-phosphate [cytosol]
   Genes: 568816.8.peg.929 and 568816.8.peg.930

103. L-tryptophan reversible transport via proton symport (TRPt2r)
   H+ [extracellular space] + L-tryptophan [extracellular space] ⇌ H+ [cytosol] + L-tryptophan [cytosol]
   Genes: 568816.8.peg.173

104. Tetradecanoate transport via proton symport (TTDCAt2)
   H+ [extracellular space] + tetradecanoate (n-C14:0) [extracellular space] → H+ [cytosol] + tetradecanoate (n-C14:0) [cytosol]

105. Tetradecanoate (Transport) (TTDCAtr)
   tetradecanoate (n-C14:0) [extracellular space] ⇌ tetradecanoate (n-C14:0) [cytosol]

106. uracil transport in via proton symport (URAt2)
   H+ [extracellular space] + uracil [extracellular space] → H+ [cytosol] + uracil [cytosol]
   Genes: 568816.8.peg.1435

107. L-valine transport via ABC system (VALabc)
   ATP [cytosol] + H2O [cytosol] + L-valine [extracellular space] → ADP [cytosol] + H+ [cytosol] + phosphate [cytosol] + L-valine [cytosol]
   Genes: (568816.8.peg.128 or 568816.8.peg.130 or 568816.8.peg.129) or 568816.8.peg.132 or 568816.8.peg.134 or 568816.8.peg.131 or 568816.8.peg.133

108. L-valine reversible transport via proton symport (VALt2r)
   H+ [extracellular space] + L-valine [extracellular space] ⇌ H+ [cytosol] + L-valine [cytosol]
   Genes: 568816.8.peg.2336

109. xanthine transport in via proton symport (XANt2r)
   H+ [extracellular space] + Xanthine [extracellular space] ⇌ H+ [cytosol] + Xanthine [cytosol]
   Genes: 568816.8.peg.2429

110. zinc transport via ABC system (ZNabc), EC 3.6.3.5
   ATP [cytosol] + H2O [cytosol] + Zinc [extracellular space] → ADP [cytosol] + H+ [cytosol] + phosphate [cytosol] + Zinc [cytosol]
   Genes: 568816.8.peg.118 and 568816.8.peg.117 and 568816.8.peg.119

111. Major Facilitator (Mfs) Tcdb:2.A.18.6.3 (r1144)
   L-glutamate [extracellular space] + Sodium [extracellular space] → L-glutamate [cytosol] + Sodium [cytosol]

112. Major Facilitator(MFS) TCDB:2.A.1.14.6 (r2137)
   Chloride [extracellular space] ⇌ Chloride [cytosol]

113. Copper transport via ABC system (Cuabc), EC 3.6.3.4
   ATP [cytosol] + Cu2+ [extracellular space] + H2O [cytosol] → ADP [cytosol] + Cu2+ [cytosol] + H+ [cytosol] + phosphate [cytosol]
   Genes: 568816.8.peg.238 or 568816.8.peg.1670 or 568816.8.peg.783 or 568816.8.peg.1393

114. Copper export via ATPase (Cut1), EC 3.6.3, 3.6.3.4
   ATP [cytosol] + Cu2+ [cytosol] + H2O [cytosol] → ADP [cytosol] + Cu2+ [extracellular space] + H+ [cytosol] + phosphate [cytosol]
   Genes: 568816.8.peg.238 or 568816.8.peg.1670 or 568816.8.peg.783 or 568816.8.peg.1393

115. potassium transport via uniport reversible (facilitated diffusion) (Kt1r)
   potassium [extracellular space] ⇌ potassium [cytosol]
   Genes: 568816.8.peg.50

116. potassium proton antiporter irreversible (Kt3)
   H+ [extracellular space] + potassium [cytosol] → H+ [cytosol] + potassium [extracellular space]
   Genes: 568816.8.peg.1631 or 568816.8.peg.816 or 568816.8.peg.817 or 568816.8.peg.1632

Genes: 568816.8.peg.929, 568816.8.peg.930, 568816.8.peg.2147, 568816.8.peg.2004, 568816.8.peg.2360, 568816.8.peg.1033, 568816.8.peg.1998, 568816.8.peg.284, 568816.8.peg.1699, 568816.8.peg.436, 568816.8.peg.145, 568816.8.peg.1094, 568816.8.peg.1096, 568816.8.peg.1095, 568816.8.peg.238, 568816.8.peg.1670, 568816.8.peg.783, 568816.8.peg.1393, 568816.8.peg.568, 568816.8.peg.123, 568816.8.peg.1843, 568816.8.peg.1781, 568816.8.peg.1782, 568816.8.peg.1842, 568816.8.peg.484, 568816.8.peg.1395, 568816.8.peg.1410, 568816.8.peg.37, 568816.8.peg.2241, 568816.8.peg.382, 568816.8.peg.1701, 568816.8.peg.1703, 568816.8.peg.1744, 568816.8.peg.861, 568816.8.peg.535, 568816.8.peg.727, 568816.8.peg.1470, 568816.8.peg.706, 568816.8.peg.2426, 568816.8.peg.491, 568816.8.peg.128, 568816.8.peg.130, 568816.8.peg.129, 568816.8.peg.132, 568816.8.peg.134, 568816.8.peg.133, 568816.8.peg.131, 568816.8.peg.2336, 568816.8.peg.50, 568816.8.peg.1631, 568816.8.peg.816, 568816.8.peg.817, 568816.8.peg.1632, 568816.8.peg.2369, 568816.8.peg.1072, 568816.8.peg.2411, 568816.8.peg.850, 568816.8.peg.2168, 568816.8.peg.1680, 568816.8.peg.2169, 568816.8.peg.869, 568816.8.peg.2255, 568816.8.peg.516, 568816.8.peg.2066, 568816.8.peg.1040, 568816.8.peg.1038, 568816.8.peg.1039, 568816.8.peg.1037, 568816.8.peg.60, 568816.8.peg.764, 568816.8.peg.235, 568816.8.peg.574, 568816.8.peg.572, 568816.8.peg.573, 568816.8.peg.571, 568816.8.peg.1406, 568816.8.peg.173, 568816.8.peg.1435, 568816.8.peg.2429, 568816.8.peg.118, 568816.8.peg.117, 568816.8.peg.119, 568816.8.peg.137, 568816.8.peg.2134, 568816.8.peg.2249, 568816.8.peg.584, 568816.8.peg.2221